A KEGG organism pathway
Organism: Bacteroides ovatus (Prokaryotes > Bacteria > Bacteroidota > Bacteroides)
Genes are placed on KEGG's reference pathway by orthology. The organism may not use every step.

Reaction sequence 1:
Step 1: Acetyl-[acyl-carrier protein] + Malonyl-[acyl-carrier protein] => Acetoacetyl-[acp]. Acetyl-[acyl-carrier protein] + Malonyl-[acyl-carrier protein] <=> Acetoacetyl-[acp] + CO2 + Acyl-carrier protein (R04355, EC 2.3.1.179, 2.3.1.41). Catalysed by 3-oxoacyl-[acyl-carrier-protein] synthase I: fabB (Bovatus_04081); 3-oxoacyl-[acyl-carrier-protein] synthase II: fabF_1 (Bovatus_03490).
Step 2: Acetoacetyl-[acp] => (3R)-3-Hydroxybutanoyl-[acyl-carrier protein]. (3R)-3-Hydroxybutanoyl-[acyl-carrier protein] + NADP+ <=> Acetoacetyl-[acp] + NADPH + H+ (R04533, EC 1.1.1.100). Catalysed by 3-oxoacyl-[acyl-carrier protein] reductase: fabG_2 (Bovatus_01385), fabG_3 (Bovatus_03904), fabG_4 (Bovatus_04082).
Step 3: (3R)-3-Hydroxybutanoyl-[acyl-carrier protein] => But-2-enoyl-[acyl-carrier protein]. (3R)-3-Hydroxybutanoyl-[acyl-carrier protein] <=> But-2-enoyl-[acyl-carrier protein] + H2O (R04428, EC 4.2.1.59). Catalysed by 3-hydroxyacyl-[acyl-carrier-protein] dehydratase: Bovatus_04068; UDP-3-O-[3-hydroxymyristoyl] N-acetylglucosamine deacetylase / 3-hydroxyacyl-[acyl-carrier-protein] dehydratase: lpxC (Bovatus_04488).
Step 4: But-2-enoyl-[acyl-carrier protein] => Butyryl-[acp]. Butyryl-[acp] + NAD+ <=> But-2-enoyl-[acyl-carrier protein] + NADH + H+ (R04429, EC 1.3.1.9). Catalysed by enoyl-[acyl-carrier protein] reductase I: fabI (Bovatus_04476); enoyl-[acyl-carrier protein] reductase II: Bovatus_01643. Alternatively: Butyryl-[acp] + NADP+ <=> But-2-enoyl-[acyl-carrier protein] + NADPH + H+ (R04430, EC 1.3.1.10). Catalysed by enoyl-[acyl-carrier protein] reductase I: fabI.
Step 5: Butyryl-[acp] + Malonyl-[acyl-carrier protein] => 3-Oxohexanoyl-[acp]. Butyryl-[acp] + Malonyl-[acyl-carrier protein] <=> 3-Oxohexanoyl-[acp] + CO2 + Acyl-carrier protein (R04952, EC 2.3.1.179, 2.3.1.41). Catalysed by 3-oxoacyl-[acyl-carrier-protein] synthase I: fabB; 3-oxoacyl-[acyl-carrier-protein] synthase II: fabF_1.
Step 6: 3-Oxohexanoyl-[acp] => (3R)-3-Hydroxyhexanoyl-[acyl-carrier protein]. (3R)-3-Hydroxyhexanoyl-[acyl-carrier protein] + NADP+ <=> 3-Oxohexanoyl-[acp] + NADPH + H+ (R04953, EC 1.1.1.100). Catalysed by 3-oxoacyl-[acyl-carrier protein] reductase: fabG_2, fabG_3, fabG_4.
Step 7: (3R)-3-Hydroxyhexanoyl-[acyl-carrier protein] => trans-Hex-2-enoyl-[acp]. (3R)-3-Hydroxyhexanoyl-[acyl-carrier protein] <=> trans-Hex-2-enoyl-[acp] + H2O (R04954, EC 4.2.1.59). Catalysed by 3-hydroxyacyl-[acyl-carrier-protein] dehydratase: Bovatus_04068; UDP-3-O-[3-hydroxymyristoyl] N-acetylglucosamine deacetylase / 3-hydroxyacyl-[acyl-carrier-protein] dehydratase: lpxC.
Step 8: trans-Hex-2-enoyl-[acp] => Hexanoyl-[acp]. Hexanoyl-[acp] + NAD+ <=> trans-Hex-2-enoyl-[acp] + NADH + H+ (R04955, EC 1.3.1.9). Catalysed by enoyl-[acyl-carrier protein] reductase I: fabI; enoyl-[acyl-carrier protein] reductase II: Bovatus_01643. Alternatively: Hexanoyl-[acp] + NADP+ <=> trans-Hex-2-enoyl-[acp] + NADPH + H+ (R04956, EC 1.3.1.10). Catalysed by enoyl-[acyl-carrier protein] reductase I: fabI.
Step 9: Hexanoyl-[acp] + Malonyl-[acyl-carrier protein] => 3-Oxooctanoyl-[acp]. Hexanoyl-[acp] + Malonyl-[acyl-carrier protein] <=> 3-Oxooctanoyl-[acp] + CO2 + Acyl-carrier protein (R04957, EC 2.3.1.179, 2.3.1.41). Catalysed by 3-oxoacyl-[acyl-carrier-protein] synthase I: fabB; 3-oxoacyl-[acyl-carrier-protein] synthase II: fabF_1.
Step 10: 3-Oxooctanoyl-[acp] => (3R)-3-Hydroxyoctanoyl-[acyl-carrier protein]. (3R)-3-Hydroxyoctanoyl-[acyl-carrier protein] + NADP+ <=> 3-Oxooctanoyl-[acp] + NADPH + H+ (R04536, EC 1.1.1.100). Catalysed by 3-oxoacyl-[acyl-carrier protein] reductase: fabG_2, fabG_3, fabG_4.
Step 11: (3R)-3-Hydroxyoctanoyl-[acyl-carrier protein] => trans-Oct-2-enoyl-[acp]. (3R)-3-Hydroxyoctanoyl-[acyl-carrier protein] <=> trans-Oct-2-enoyl-[acp] + H2O (R04537, EC 4.2.1.59). Catalysed by 3-hydroxyacyl-[acyl-carrier-protein] dehydratase: Bovatus_04068; UDP-3-O-[3-hydroxymyristoyl] N-acetylglucosamine deacetylase / 3-hydroxyacyl-[acyl-carrier-protein] dehydratase: lpxC.
Step 12: trans-Oct-2-enoyl-[acp] => Octanoyl-[acp]. Octanoyl-[acp] + NAD+ <=> trans-Oct-2-enoyl-[acp] + NADH + H+ (R04958, EC 1.3.1.9). Catalysed by enoyl-[acyl-carrier protein] reductase I: fabI; enoyl-[acyl-carrier protein] reductase II: Bovatus_01643. Alternatively: Octanoyl-[acp] + NADP+ <=> trans-Oct-2-enoyl-[acp] + NADPH + H+ (R04959, EC 1.3.1.10). Catalysed by enoyl-[acyl-carrier protein] reductase I: fabI.
Step 13: Octanoyl-[acp] + Malonyl-[acyl-carrier protein] => 3-Oxodecanoyl-[acp]. Octanoyl-[acp] + Malonyl-[acyl-carrier protein] <=> 3-Oxodecanoyl-[acp] + CO2 + Acyl-carrier protein (R04960, EC 2.3.1.179, 2.3.1.41). Catalysed by 3-oxoacyl-[acyl-carrier-protein] synthase I: fabB; 3-oxoacyl-[acyl-carrier-protein] synthase II: fabF_1.
Step 14: 3-Oxodecanoyl-[acp] => (3R)-3-Hydroxydecanoyl-[acyl-carrier protein]. (3R)-3-Hydroxydecanoyl-[acyl-carrier protein] + NADP+ <=> 3-Oxodecanoyl-[acp] + NADPH (R04534, EC 1.1.1.100). Catalysed by 3-oxoacyl-[acyl-carrier protein] reductase: fabG_2, fabG_3, fabG_4.
Step 15: (3R)-3-Hydroxydecanoyl-[acyl-carrier protein] => trans-Dec-2-enoyl-[acp]. (3R)-3-Hydroxydecanoyl-[acyl-carrier protein] <=> trans-Dec-2-enoyl-[acp] + H2O (R04535, EC 4.2.1.59). Catalysed by 3-hydroxyacyl-[acyl-carrier-protein] dehydratase: Bovatus_04068; UDP-3-O-[3-hydroxymyristoyl] N-acetylglucosamine deacetylase / 3-hydroxyacyl-[acyl-carrier-protein] dehydratase: lpxC.
Step 16: trans-Dec-2-enoyl-[acp] => Decanoyl-[acp]. Decanoyl-[acp] + NAD+ <=> trans-Dec-2-enoyl-[acp] + NADH + H+ (R04961, EC 1.3.1.9). Catalysed by enoyl-[acyl-carrier protein] reductase I: fabI; enoyl-[acyl-carrier protein] reductase II: Bovatus_01643. Alternatively: Decanoyl-[acp] + NADP+ <=> trans-Dec-2-enoyl-[acp] + NADPH + H+ (R04962, EC 1.3.1.10). Catalysed by enoyl-[acyl-carrier protein] reductase I: fabI.
Step 17: Decanoyl-[acp] + Malonyl-[acyl-carrier protein] => 3-Oxododecanoyl-[acp]. Decanoyl-[acp] + Malonyl-[acyl-carrier protein] <=> 3-Oxododecanoyl-[acp] + CO2 + Acyl-carrier protein (R04963, EC 2.3.1.179, 2.3.1.41). Catalysed by 3-oxoacyl-[acyl-carrier-protein] synthase I: fabB; 3-oxoacyl-[acyl-carrier-protein] synthase II: fabF_1.
Step 18: 3-Oxododecanoyl-[acp] => (3R)-3-Hydroxydodecanoyl-[acyl-carrier protein]. (3R)-3-Hydroxydodecanoyl-[acyl-carrier protein] + NADP+ <=> 3-Oxododecanoyl-[acp] + NADPH + H+ (R04964, EC 1.1.1.100). Catalysed by 3-oxoacyl-[acyl-carrier protein] reductase: fabG_2, fabG_3, fabG_4.
Step 19: (3R)-3-Hydroxydodecanoyl-[acyl-carrier protein] => trans-Dodec-2-enoyl-[acp]. (3R)-3-Hydroxydodecanoyl-[acyl-carrier protein] <=> trans-Dodec-2-enoyl-[acp] + H2O (R04965, EC 4.2.1.59). Catalysed by 3-hydroxyacyl-[acyl-carrier-protein] dehydratase: Bovatus_04068; UDP-3-O-[3-hydroxymyristoyl] N-acetylglucosamine deacetylase / 3-hydroxyacyl-[acyl-carrier-protein] dehydratase: lpxC.
Step 20: trans-Dodec-2-enoyl-[acp] => Dodecanoyl-[acyl-carrier protein]. Dodecanoyl-[acyl-carrier protein] + NAD+ <=> trans-Dodec-2-enoyl-[acp] + NADH + H+ (R04724, EC 1.3.1.9). Catalysed by enoyl-[acyl-carrier protein] reductase I: fabI; enoyl-[acyl-carrier protein] reductase II: Bovatus_01643. Alternatively: Dodecanoyl-[acyl-carrier protein] + NADP+ <=> trans-Dodec-2-enoyl-[acp] + NADPH + H+ (R04725, EC 1.3.1.10). Catalysed by enoyl-[acyl-carrier protein] reductase I: fabI.
Step 21: Dodecanoyl-[acyl-carrier protein] + Malonyl-[acyl-carrier protein] => 3-Oxotetradecanoyl-[acp]. Dodecanoyl-[acyl-carrier protein] + Malonyl-[acyl-carrier protein] <=> 3-Oxotetradecanoyl-[acp] + CO2 + Acyl-carrier protein (R04726, EC 2.3.1.179, 2.3.1.41). Catalysed by 3-oxoacyl-[acyl-carrier-protein] synthase I: fabB; 3-oxoacyl-[acyl-carrier-protein] synthase II: fabF_1.
Step 22: 3-Oxotetradecanoyl-[acp] => (3R)-3-Hydroxytetradecanoyl-[acyl-carrier protein]. (3R)-3-Hydroxytetradecanoyl-[acyl-carrier protein] + NADP+ <=> 3-Oxotetradecanoyl-[acp] + NADPH + H+ (R04566, EC 1.1.1.100). Catalysed by 3-oxoacyl-[acyl-carrier protein] reductase: fabG_2, fabG_3, fabG_4.
Step 23: (3R)-3-Hydroxytetradecanoyl-[acyl-carrier protein] => trans-Tetradec-2-enoyl-[acp]. (3R)-3-Hydroxytetradecanoyl-[acyl-carrier protein] <=> trans-Tetradec-2-enoyl-[acp] + H2O (R04568, EC 4.2.1.59). Catalysed by 3-hydroxyacyl-[acyl-carrier-protein] dehydratase: Bovatus_04068; UDP-3-O-[3-hydroxymyristoyl] N-acetylglucosamine deacetylase / 3-hydroxyacyl-[acyl-carrier-protein] dehydratase: lpxC.
Step 24: trans-Tetradec-2-enoyl-[acp] => Tetradecanoyl-[acp]. Tetradecanoyl-[acp] + NAD+ <=> trans-Tetradec-2-enoyl-[acp] + NADH + H+ (R04966, EC 1.3.1.9). Catalysed by enoyl-[acyl-carrier protein] reductase I: fabI; enoyl-[acyl-carrier protein] reductase II: Bovatus_01643. Alternatively: Tetradecanoyl-[acp] + NADP+ <=> trans-Tetradec-2-enoyl-[acp] + NADPH + H+ (R04967, EC 1.3.1.10). Catalysed by enoyl-[acyl-carrier protein] reductase I: fabI.
Step 25: Tetradecanoyl-[acp] + Malonyl-[acyl-carrier protein] => 3-Oxohexadecanoyl-[acp]. Tetradecanoyl-[acp] + Malonyl-[acyl-carrier protein] <=> 3-Oxohexadecanoyl-[acp] + CO2 + Acyl-carrier protein (R04968, EC 2.3.1.179, 2.3.1.41). Catalysed by 3-oxoacyl-[acyl-carrier-protein] synthase I: fabB; 3-oxoacyl-[acyl-carrier-protein] synthase II: fabF_1.
Step 26: 3-Oxohexadecanoyl-[acp] => (3R)-3-Hydroxypalmitoyl-[acyl-carrier protein]. (3R)-3-Hydroxypalmitoyl-[acyl-carrier protein] + NADP+ <=> 3-Oxohexadecanoyl-[acp] + NADPH + H+ (R04543, EC 1.1.1.100). Catalysed by 3-oxoacyl-[acyl-carrier protein] reductase: fabG_2, fabG_3, fabG_4.
Step 27: (3R)-3-Hydroxypalmitoyl-[acyl-carrier protein] => trans-Hexadec-2-enoyl-[acp]. (3R)-3-Hydroxypalmitoyl-[acyl-carrier protein] <=> trans-Hexadec-2-enoyl-[acp] + H2O (R04544, EC 4.2.1.59). Catalysed by 3-hydroxyacyl-[acyl-carrier-protein] dehydratase: Bovatus_04068; UDP-3-O-[3-hydroxymyristoyl] N-acetylglucosamine deacetylase / 3-hydroxyacyl-[acyl-carrier-protein] dehydratase: lpxC.
Step 28: trans-Hexadec-2-enoyl-[acp] => Hexadecanoyl-[acp]. Hexadecanoyl-[acp] + NAD+ <=> trans-Hexadec-2-enoyl-[acp] + NADH + H+ (R04969, EC 1.3.1.9). Catalysed by enoyl-[acyl-carrier protein] reductase I: fabI; enoyl-[acyl-carrier protein] reductase II: Bovatus_01643. Alternatively: Hexadecanoyl-[acp] + NADP+ <=> trans-Hexadec-2-enoyl-[acp] + NADPH + H+ (R04970, EC 1.3.1.10). Catalysed by enoyl-[acyl-carrier protein] reductase I: fabI.

Reaction sequence 2 (genes listed for only part of it):
Step 1: Acetyl-CoA => Malonyl-CoA. ATP + Acetyl-CoA + HCO3- <=> ADP + Orthophosphate + Malonyl-CoA (R00742, EC 6.4.1.2). Catalysed by acetyl-CoA carboxylase, biotin carboxylase subunit: cfiB_1 (Bovatus_01493), cfiB_2 (Bovatus_01938).
Step 2: Malonyl-CoA => Malonyl-[acyl-carrier protein]. Malonyl-CoA + Acyl-carrier protein <=> CoA + Malonyl-[acyl-carrier protein] (R01626, EC 2.3.1.39). Catalysed by [acyl-carrier-protein] S-malonyltransferase: fabD (Bovatus_00831).
Step 3: From the substrate of step 1: Acetyl-CoA => Acetyl-[acyl-carrier protein]. Reaction R01624. No gene is listed for this step.
Step 4: Acetyl-[acyl-carrier protein] + Malonyl-[acyl-carrier protein] => Acetoacetyl-[acp]. Reaction R04355 (fabB, fabF_1), as in step 1 of reaction sequence 1.
  Alternative to steps 3-4: Acetyl-CoA + Malonyl-[acyl-carrier protein] => Acetoacetyl-[acp]. Acetyl-CoA + Malonyl-[acyl-carrier protein] <=> Acetoacetyl-[acp] + CoA + CO2 (R10707, EC 2.3.1.180). Catalysed by 3-oxoacyl-[acyl-carrier-protein] synthase III: fabH_1 (Bovatus_00542), fabH_2 (Bovatus_03956).

Further reactions:
  Hexadecanoic acid => Palmitoyl-CoA. ATP + Hexadecanoic acid + CoA <=> AMP + Palmitoyl-CoA + Diphosphate (R01280, EC 6.2.1.3). Catalysed by long-chain-fatty-acid---CoA ligase: lcfB_1 (Bovatus_00352), Bovatus_00959, Bovatus_02224, Bovatus_03664.
  Hexadecanoyl-[acp] => 3-Oxostearoyl-[acp]. Hexadecanoyl-[acp] + Malonyl-[acyl-carrier protein] <=> 3-Oxostearoyl-[acp] + Acyl-carrier protein + CO2 (R07762, EC 2.3.1.179, 2.3.1.41). Catalysed by 3-oxoacyl-[acyl-carrier-protein] synthase I: fabB; 3-oxoacyl-[acyl-carrier-protein] synthase II: fabF_1.
  3-Oxostearoyl-[acp] => (3R)-3-Hydroxyoctadecanoyl-[acyl-carrier protein]. 3-Oxostearoyl-[acp] + NADPH + H+ <=> (3R)-3-Hydroxyoctadecanoyl-[acyl-carrier protein] + NADP+ (R07763, EC 1.1.1.100). Catalysed by 3-oxoacyl-[acyl-carrier protein] reductase: fabG_2, fabG_3, fabG_4.
  (3R)-3-Hydroxyoctadecanoyl-[acyl-carrier protein] => (2E)-Octadecenoyl-[acp]. (3R)-3-Hydroxyoctadecanoyl-[acyl-carrier protein] <=> (2E)-Octadecenoyl-[acp] + H2O (R07764, EC 2.3.1.-, 4.2.1.-). Catalysed by 3-hydroxyacyl-[acyl-carrier-protein] dehydratase: Bovatus_04068.
  (2E)-Octadecenoyl-[acp] => Octadecanoyl-[acyl-carrier protein]. (2E)-Octadecenoyl-[acp] + NADH + H+ <=> Octadecanoyl-[acyl-carrier protein] + NAD+ (R07765, EC 1.3.1.9). Catalysed by enoyl-[acyl-carrier protein] reductase I: fabI; enoyl-[acyl-carrier protein] reductase II: Bovatus_01643.

Name of this pathway: Fatty acid metabolism - Bacteroides ovatus
KEGG pathway boa01212
Class: Pathway map

Modules complete in this genome:
  beta-Oxidation, acyl-CoA synthesis (M00086)
  Fatty acid biosynthesis, elongation (M00083)
